Organism: Escherichia coli (strain ATCC 55124 / KO11)
Category: Metabolite Pathway / Metabolic
Propagated by homology from SMP0001036

Description
Fatty acid oxidation is also known as beta-oxidation. Fatty acids are an important energy source because they are anhydrous and can be reduced. Fatty acids are good sources of energy as they yield more energy than carbohydrates. The fatty acid oxidation pathway degrades fatty acids into acetyl-CoA under anaerobic and aerobic conditions. Enzymes of this pathway can process short and long chain fatty acids. The first step in the pathway is the conversion of acyl-CoA to enoyl-CoA. The pathway continues in a cycle, each turn removing two carbon atoms from the input acyl-CoA to produce acetyl-CoA. Each turn also produces NADH.

References
PMID 9748275, PMID 9097039, PMID 9278503, PMID 16738553, PMID 9205837, PMID 2191949, PMID 2204034, PMID 1699931, PMID 19165319

Pathway: Fatty Acid Oxidation (Laurate) (SMP0377342)